One subsystem of L_lactis_310 (DriesClose/Validation-PaRMMoSaHN), a genome-scale metabolic model of an organism or community that the file does not name: 47 reactions and 1 gene.

- ATP + CoA + Butyrate => PPi + H+ + AMP + Butyryl-CoA in the cytosol. Butanoate:CoA ligase (AMP-forming) (EC 6.2.1.2, 6.2.1.3), encoded by MAHDIM_04390.
- ATP + CoA + fa1 => PPi + AMP + fa1coa in the cytosol. FACOAL140(ISO) (EC 6.2.1.2, 6.2.1.3), encoded by MAHDIM_04390.
- ATP + CoA + fa4 => PPi + AMP + fa4coa in the cytosol. FACOAL150(anteiso) (EC 6.2.1.2, 6.2.1.3), encoded by MAHDIM_04390.
- ATP + CoA + fa3 => PPi + AMP + fa3coa in the cytosol. FACOAL150(ISO) (EC 6.2.1.2, 6.2.1.3), encoded by MAHDIM_04390.
- ATP + CoA + fa6 => PPi + AMP + fa6coa in the cytosol. FACOAL160(ISO) (EC 6.2.1.2, 6.2.1.3), encoded by MAHDIM_04390.
- ATP + CoA + fa12 => PPi + AMP + fa12coa in the cytosol. FACOAL170(anteiso) (EC 6.2.1.2, 6.2.1.3), encoded by MAHDIM_04390.
- ATP + CoA + fa11 => PPi + AMP + fa11coa in the cytosol. FACOAL170(ISO) (EC 6.2.1.2, 6.2.1.3), encoded by MAHDIM_04390.
- ATP [cytosol] + CoA [cytosol] + H+ [extracellular space] + Decanoate [extracellular space] => PPi [cytosol] + 2 H+ [cytosol] + AMP [cytosol] + Decanoyl-CoA [cytosol]. fatty-acid-CoA ligase (decanoate transport via vectoral Co-A coupling) (EC 6.2.1.2, 6.2.1.3), encoded by MAHDIM_04390.
- H2O + Decanoyl-CoA => H+ + CoA + Decanoate in the cytosol. decanoyl-CoA hydrolase (EC 3.1.2.2), no gene assigned.
- ATP + CoA + Decanoate => PPi + H+ + AMP + Decanoyl-CoA in the cytosol. fatty-acid--CoA ligase (decanoate), peroxisomal (EC 6.2.1.2, 6.2.1.3), encoded by MAHDIM_04390.
- ATP [cytosol] + CoA [cytosol] + H+ [extracellular space] + ddca [extracellular space] => PPi [cytosol] + 2 H+ [cytosol] + AMP [cytosol] + Lauroyl-CoA [cytosol]. fatty-acid-CoA ligase (dodecanoate transport via vectoral Co-A coupling) (EC 6.2.1.2, 6.2.1.3), encoded by MAHDIM_04390.
- H2O + Lauroyl-CoA => H+ + CoA + ddca in the cytosol. lauroyl-CoA hydrolase (EC 3.1.2.2), no gene assigned.
- ATP + CoA + ddca => PPi + H+ + AMP + Lauroyl-CoA in the cytosol. acyl-coenzyme A ligase (EC 6.2.1.2, 6.2.1.3), encoded by MAHDIM_04390.
- ATP [cytosol] + CoA [cytosol] + H+ [extracellular space] + Myristic acid [extracellular space] => PPi [cytosol] + 2 H+ [cytosol] + AMP [cytosol] + Myristoyl-CoA [cytosol]. fatty-acid-CoA ligase (tetradecanoate transport via vectoral Co-A coupling) (EC 6.2.1.2, 6.2.1.3), encoded by MAHDIM_04390.
- H2O + Myristoyl-CoA => H+ + CoA + Myristic acid in the cytosol. myristoyl-CoA hydrolase (EC 3.1.2.2), no gene assigned.
- ATP + CoA + Myristic acid => PPi + H+ + AMP + Myristoyl-CoA in the cytosol. acyl-coenzyme A ligase (EC 6.2.1.2, 6.2.1.3), encoded by MAHDIM_04390.
- ATP [cytosol] + CoA [cytosol] + H+ [extracellular space] + tetradecenoate [extracellular space] => PPi [cytosol] + H+ [cytosol] + AMP [cytosol] + Tetradecenoyl-CoA [cytosol]. fatty-acid-CoA ligase (tetradecenoate transport via vectoral Co-A coupling) (EC 6.2.1.2, 6.2.1.3), encoded by MAHDIM_04390.
- ATP [cytosol] + CoA [cytosol] + H+ [extracellular space] + Palmitate [extracellular space] => PPi [cytosol] + 2 H+ [cytosol] + AMP [cytosol] + Palmitoyl-CoA [cytosol]. fatty-acid-CoA ligase (hexadecanoate transport via vectoral Co-A coupling) (EC 6.2.1.2, 6.2.1.3), encoded by MAHDIM_04390.
- H2O + Palmitoyl-CoA => H+ + CoA + Palmitate in the cytosol. Palmitoyl-CoA hydrolase (EC 3.1.2.2), no gene assigned.
- ATP + CoA + Palmitate => PPi + H+ + AMP + Palmitoyl-CoA in the cytosol. Palmitate:CoA ligase (AMP-forming) (EC 6.2.1.2, 6.2.1.3), encoded by MAHDIM_04390.
- ATP [cytosol] + CoA [cytosol] + H+ [extracellular space] + hexadecenoate [extracellular space] => PPi [cytosol] + H+ [cytosol] + AMP [cytosol] + Hexadecenoyl-CoA [cytosol]. fatty-acid-CoA ligase (hexadecenoate transport via vectoral Co-A coupling) (EC 6.2.1.2, 6.2.1.3), encoded by MAHDIM_04390.
- ATP [cytosol] + CoA [cytosol] + H+ [extracellular space] + ocdca [extracellular space] => PPi [cytosol] + 2 H+ [cytosol] + AMP [cytosol] + strcoa [cytosol]. fatty-acid-CoA ligase (octadecanoate transport via vectoral Co-A coupling) (EC 6.2.1.2, 6.2.1.3), encoded by MAHDIM_04390.
- H2O + strcoa => H+ + CoA + ocdca in the cytosol. Stearoyl-CoA hydrolase (EC 3.1.2.2), no gene assigned.
- ATP + CoA + ocdca => PPi + H+ + AMP + strcoa in the cytosol. acyl-coenzyme A ligase (EC 6.2.1.2, 6.2.1.3), encoded by MAHDIM_04390.
- ATP [cytosol] + CoA [cytosol] + H+ [extracellular space] + octadecenoate [extracellular space] => PPi [cytosol] + H+ [cytosol] + AMP [cytosol] + Octadecenoyl-CoA [cytosol]. fatty-acid-CoA ligase (octadecenoate transport via vectoral Co-A coupling) (EC 6.2.1.2, 6.2.1.3), encoded by MAHDIM_04390.
- ATP [cytosol] + CoA [cytosol] + H+ [extracellular space] + Hexanoate [extracellular space] => PPi [cytosol] + 2 H+ [cytosol] + AMP [cytosol] + Hexanoyl-CoA [cytosol]. fatty-acid-CoA ligase (hexanoate transport via vectoral Co-A coupling) (EC 6.2.1.2, 6.2.1.3), encoded by MAHDIM_04390.
- ATP [cytosol] + CoA [cytosol] + H+ [extracellular space] + octanoate [extracellular space] => PPi [cytosol] + 2 H+ [cytosol] + AMP [cytosol] + Octanoyl-CoA [cytosol]. fatty-acid-CoA ligase (octanoate transport via vectoral Co-A coupling) (EC 6.2.1.2, 6.2.1.3), encoded by MAHDIM_04390.
- ATP + CoA + octanoate => PPi + H+ + AMP + Octanoyl-CoA in the cytosol. octanoyl-CoA ligase (EC 6.2.1.2, 6.2.1.3), encoded by MAHDIM_04390.
- ATP + CoA + octadecynoate => PPi + AMP + Octadecynoyl-CoA in the cytosol. fatty-acid--CoA ligase (octadecynoate) (EC 6.2.1.2, 6.2.1.3), encoded by MAHDIM_04390.
- ATP + CoA + Fatty acid (Iso-C16:1) <=> PPi + H+ + AMP + Iso-C16:1 CoA in the cytosol. fatty-acid--CoA ligase (Iso-C16:1) (EC 6.2.1.2, 6.2.1.3), encoded by MAHDIM_04390.
- ATP + CoA + Fatty acid (Anteiso-C17:1) <=> PPi + H+ + AMP + Anteiso-C17:1 CoA in the cytosol. fatty-acid--CoA ligase (anteiso-C17:1) (EC 6.2.1.2, 6.2.1.3), encoded by MAHDIM_04390.
- ATP + CoA + Fatty acid (Iso-C17:1) <=> PPi + H+ + AMP + Iso-C17:1 CoA in the cytosol. fatty-acid--CoA ligase (Iso-C17:1) (EC 6.2.1.2, 6.2.1.3), encoded by MAHDIM_04390.
- ATP + CoA + fa1 => PPi + AMP + Iso-C14:0 CoA in the cytosol. fatty-acid--CoA ligase (Iso-C14:0) (EC 6.2.1.2, 6.2.1.3), encoded by MAHDIM_04390.
- ATP + CoA + fa4 => PPi + AMP + Anteiso-C15:0 CoA in the cytosol. fatty-acid--CoA ligase (anteiso-C15:0) (EC 6.2.1.2, 6.2.1.3), encoded by MAHDIM_04390.
- ATP + CoA + fa3 => PPi + AMP + Iso-C15:0 CoA in the cytosol. fatty-acid--CoA ligase (Iso-C15:0) (EC 6.2.1.2, 6.2.1.3), encoded by MAHDIM_04390.
- ATP + CoA + fa6 => PPi + AMP + Iso-C16:0 CoA in the cytosol. fatty-acid--CoA ligase (Iso-C16:0) (EC 6.2.1.2, 6.2.1.3), encoded by MAHDIM_04390.
- ATP + CoA + fa11 => PPi + AMP + Iso-C17:0 CoA in the cytosol. fatty-acid--CoA ligase (Iso-C17:0) (EC 6.2.1.2, 6.2.1.3), encoded by MAHDIM_04390.
- H2O + Icosanoyl-CoA => 2 H+ + CoA + Arachidic acid in the cytosol. Icosanoyl-CoA hydrolase (EC 3.1.2.2), no gene assigned.
- H2O + Oleoyl-CoA => H+ + CoA + Oleate in the cytosol. Oleoyl-CoA hydrolase (EC 3.1.2.2), no gene assigned.
- ATP + CoA + Oleate => PPi + H+ + AMP + cis-octadec-9-enoyl-coa in the cytosol. acyl coa transferase (c18:1(c9)) (EC 6.2.1.2, 6.2.1.3), encoded by MAHDIM_04390.
- H2O + Linoleoyl-CoA => 2 H+ + CoA + Linoleate in the cytosol. Linoleoyl-CoA hydrolase (EC 3.1.2.2), no gene assigned.
- H2O + alpha-Linolenoyl-CoA => 2 H+ + CoA + Linolenate in the cytosol. rxn11713 (EC 3.1.2.2), no gene assigned.
- H2O + (5Z,8Z,11Z,14Z,17Z)-Icosapentaenoyl-CoA => 2 H+ + CoA + Eicosapentaenoic acid in the cytosol. rxn11714 (EC 3.1.2.2), no gene assigned.
- H2O + (4Z,7Z,10Z,13Z,16Z,19Z)-Docosahexaenoyl-CoA => 2 H+ + CoA + Docosahexaenoic acid in the cytosol. rxn11715 (EC 3.1.2.2), no gene assigned.
- H2O + gamma-Linolenoyl-CoA => 2 H+ + CoA + Gamolenic acid in the cytosol. rxn11716 (EC 3.1.2.2), no gene assigned.
- H2O + 8,11,14-Icosatrienoyl-CoA => 2 H+ + CoA + 8,11,14-Icosatrienoate in the cytosol. rxn11717 (EC 3.1.2.2), no gene assigned.
- H2O + Arachidonyl-CoA => 2 H+ + CoA + Arachidonate in the cytosol. rxn11718 (EC 3.1.2.2), no gene assigned.

Subsystem: sporopollenin precursors biosynthesis